Organism: Bos taurus

## Reactions catalysed
PG(18:1(11Z)/22:5(7Z,10Z,13Z,16Z,19Z)) + CDP-DG(22:6(4Z,7Z,10Z,13Z,16Z,19Z)/22:5(4Z,7Z,10Z,13Z,16Z)) => CL(18:1(11Z)/22:5(7Z,10Z,13Z,16Z,19Z)/22:6(4Z,7Z,10Z,13Z,16Z,19Z)/22:5(4Z,7Z,10Z,13Z,16Z)) + Cytidine monophosphate
PG(18:1(11Z)/22:5(7Z,10Z,13Z,16Z,19Z)) + CDP-DG(22:6(4Z,7Z,10Z,13Z,16Z,19Z)/22:5(7Z,10Z,13Z,16Z,19Z)) => CL(18:1(11Z)/22:5(7Z,10Z,13Z,16Z,19Z)/22:6(4Z,7Z,10Z,13Z,16Z,19Z)/22:5(7Z,10Z,13Z,16Z,19Z)) + Cytidine monophosphate
PG(18:1(11Z)/22:5(7Z,10Z,13Z,16Z,19Z)) + CDP-DG(22:6(4Z,7Z,10Z,13Z,16Z,19Z)/22:6(4Z,7Z,10Z,13Z,16Z,19Z)) => CL(18:1(11Z)/22:5(7Z,10Z,13Z,16Z,19Z)/22:6(4Z,7Z,10Z,13Z,16Z,19Z)/22:6(4Z,7Z,10Z,13Z,16Z,19Z)) + Cytidine monophosphate
PG(18:1(11Z)/22:6(4Z,7Z,10Z,13Z,16Z,19Z)) + CDP-DG(18:1(11Z)/22:6(4Z,7Z,10Z,13Z,16Z,19Z)) => CL(18:1(11Z)/22:6(4Z,7Z,10Z,13Z,16Z,19Z)/18:1(11Z)/22:6(4Z,7Z,10Z,13Z,16Z,19Z)) + Cytidine monophosphate
PG(18:1(11Z)/22:6(4Z,7Z,10Z,13Z,16Z,19Z)) + CDP-DG(18:1(9Z)/16:0) => CL(18:1(11Z)/22:6(4Z,7Z,10Z,13Z,16Z,19Z)/18:1(9Z)/16:0) + Cytidine monophosphate
PG(18:1(11Z)/22:6(4Z,7Z,10Z,13Z,16Z,19Z)) + CDP-DG(18:1(9Z)/16:1(9Z)) => CL(18:1(11Z)/22:6(4Z,7Z,10Z,13Z,16Z,19Z)/18:1(9Z)/16:1(9Z)) + Cytidine monophosphate
PG(18:1(11Z)/22:6(4Z,7Z,10Z,13Z,16Z,19Z)) + CDP-DG(18:1(9Z)/18:0) => CL(18:1(11Z)/22:6(4Z,7Z,10Z,13Z,16Z,19Z)/18:1(9Z)/18:0) + Cytidine monophosphate
PG(18:1(11Z)/22:6(4Z,7Z,10Z,13Z,16Z,19Z)) + CDP-DG(18:1(9Z)/18:1(11Z)) => CL(18:1(11Z)/22:6(4Z,7Z,10Z,13Z,16Z,19Z)/18:1(9Z)/18:1(11Z)) + Cytidine monophosphate
PG(18:1(11Z)/22:6(4Z,7Z,10Z,13Z,16Z,19Z)) + CDP-DG(18:1(9Z)/18:1(9Z)) => CL(18:1(11Z)/22:6(4Z,7Z,10Z,13Z,16Z,19Z)/18:1(9Z)/18:1(9Z)) + Cytidine monophosphate
PG(18:1(11Z)/22:6(4Z,7Z,10Z,13Z,16Z,19Z)) + CDP-DG(18:1(9Z)/18:2(9Z,12Z)) => CL(18:1(11Z)/22:6(4Z,7Z,10Z,13Z,16Z,19Z)/18:1(9Z)/18:2(9Z,12Z)) + Cytidine monophosphate
PG(18:1(11Z)/22:6(4Z,7Z,10Z,13Z,16Z,19Z)) + CDP-DG(18:1(9Z)/20:4(5Z,8Z,11Z,14Z)) => CL(18:1(11Z)/22:6(4Z,7Z,10Z,13Z,16Z,19Z)/18:1(9Z)/20:4(5Z,8Z,11Z,14Z)) + Cytidine monophosphate
PG(18:1(11Z)/22:6(4Z,7Z,10Z,13Z,16Z,19Z)) + CDP-DG(18:1(9Z)/22:5(4Z,7Z,10Z,13Z,16Z)) => CL(18:1(11Z)/22:6(4Z,7Z,10Z,13Z,16Z,19Z)/18:1(9Z)/22:5(4Z,7Z,10Z,13Z,16Z)) + Cytidine monophosphate
PG(18:1(11Z)/22:6(4Z,7Z,10Z,13Z,16Z,19Z)) + CDP-DG(18:1(9Z)/22:5(7Z,10Z,13Z,16Z,19Z)) => CL(18:1(11Z)/22:6(4Z,7Z,10Z,13Z,16Z,19Z)/18:1(9Z)/22:5(7Z,10Z,13Z,16Z,19Z)) + Cytidine monophosphate
PG(18:1(11Z)/22:6(4Z,7Z,10Z,13Z,16Z,19Z)) + CDP-DG(18:1(9Z)/22:6(4Z,7Z,10Z,13Z,16Z,19Z)) => CL(18:1(11Z)/22:6(4Z,7Z,10Z,13Z,16Z,19Z)/18:1(9Z)/22:6(4Z,7Z,10Z,13Z,16Z,19Z)) + Cytidine monophosphate
PG(18:1(11Z)/22:6(4Z,7Z,10Z,13Z,16Z,19Z)) + CDP-DG(18:2(9Z,12Z)/18:1(11Z)) => CL(18:1(11Z)/22:6(4Z,7Z,10Z,13Z,16Z,19Z)/18:2(9Z,12Z)/18:1(11Z)) + Cytidine monophosphate
PG(18:1(11Z)/22:6(4Z,7Z,10Z,13Z,16Z,19Z)) + CDP-DG(18:2(9Z,12Z)/18:1(9Z)) => CL(18:1(11Z)/22:6(4Z,7Z,10Z,13Z,16Z,19Z)/18:2(9Z,12Z)/18:1(9Z)) + Cytidine monophosphate
PG(18:1(11Z)/22:6(4Z,7Z,10Z,13Z,16Z,19Z)) + CDP-DG(18:2(9Z,12Z)/18:2(9Z,12Z)) => CL(18:1(11Z)/22:6(4Z,7Z,10Z,13Z,16Z,19Z)/18:2(9Z,12Z)/18:2(9Z,12Z)) + Cytidine monophosphate
PG(18:1(11Z)/22:6(4Z,7Z,10Z,13Z,16Z,19Z)) + CDP-DG(18:2(9Z,12Z)/22:6(4Z,7Z,10Z,13Z,16Z,19Z)) => CL(18:1(11Z)/22:6(4Z,7Z,10Z,13Z,16Z,19Z)/18:2(9Z,12Z)/22:6(4Z,7Z,10Z,13Z,16Z,19Z)) + Cytidine monophosphate
PG(18:1(11Z)/22:6(4Z,7Z,10Z,13Z,16Z,19Z)) + CDP-DG(20:4(5Z,8Z,11Z,14Z)/18:1(11Z)) => CL(18:1(11Z)/22:6(4Z,7Z,10Z,13Z,16Z,19Z)/20:4(5Z,8Z,11Z,14Z)/18:1(11Z)) + Cytidine monophosphate
PG(18:1(11Z)/22:6(4Z,7Z,10Z,13Z,16Z,19Z)) + CDP-DG(20:4(5Z,8Z,11Z,14Z)/18:1(9Z)) => CL(18:1(11Z)/22:6(4Z,7Z,10Z,13Z,16Z,19Z)/20:4(5Z,8Z,11Z,14Z)/18:1(9Z)) + Cytidine monophosphate
PG(18:1(11Z)/22:6(4Z,7Z,10Z,13Z,16Z,19Z)) + CDP-DG(20:4(5Z,8Z,11Z,14Z)/20:4(5Z,8Z,11Z,14Z)) => CL(18:1(11Z)/22:6(4Z,7Z,10Z,13Z,16Z,19Z)/20:4(5Z,8Z,11Z,14Z)/20:4(5Z,8Z,11Z,14Z)) + Cytidine monophosphate
PG(18:1(11Z)/22:6(4Z,7Z,10Z,13Z,16Z,19Z)) + CDP-DG(20:4(5Z,8Z,11Z,14Z)/22:6(4Z,7Z,10Z,13Z,16Z,19Z)) => CL(18:1(11Z)/22:6(4Z,7Z,10Z,13Z,16Z,19Z)/20:4(5Z,8Z,11Z,14Z)/22:6(4Z,7Z,10Z,13Z,16Z,19Z)) + Cytidine monophosphate
PG(18:1(11Z)/22:6(4Z,7Z,10Z,13Z,16Z,19Z)) + CDP-DG(22:5(4Z,7Z,10Z,13Z,16Z)/18:1(11Z)) => CL(18:1(11Z)/22:6(4Z,7Z,10Z,13Z,16Z,19Z)/22:5(4Z,7Z,10Z,13Z,16Z)/18:1(11Z)) + Cytidine monophosphate
PG(18:1(11Z)/22:6(4Z,7Z,10Z,13Z,16Z,19Z)) + CDP-DG(22:5(4Z,7Z,10Z,13Z,16Z)/18:1(9Z)) => CL(18:1(11Z)/22:6(4Z,7Z,10Z,13Z,16Z,19Z)/22:5(4Z,7Z,10Z,13Z,16Z)/18:1(9Z)) + Cytidine monophosphate
PG(18:1(11Z)/22:6(4Z,7Z,10Z,13Z,16Z,19Z)) + CDP-DG(22:5(4Z,7Z,10Z,13Z,16Z)/22:5(4Z,7Z,10Z,13Z,16Z)) => CL(18:1(11Z)/22:6(4Z,7Z,10Z,13Z,16Z,19Z)/22:5(4Z,7Z,10Z,13Z,16Z)/22:5(4Z,7Z,10Z,13Z,16Z)) + Cytidine monophosphate
PG(18:1(11Z)/22:6(4Z,7Z,10Z,13Z,16Z,19Z)) + CDP-DG(22:5(4Z,7Z,10Z,13Z,16Z)/22:5(7Z,10Z,13Z,16Z,19Z)) => CL(18:1(11Z)/22:6(4Z,7Z,10Z,13Z,16Z,19Z)/22:5(4Z,7Z,10Z,13Z,16Z)/22:5(7Z,10Z,13Z,16Z,19Z)) + Cytidine monophosphate
PG(18:1(11Z)/22:6(4Z,7Z,10Z,13Z,16Z,19Z)) + CDP-DG(22:5(4Z,7Z,10Z,13Z,16Z)/22:6(4Z,7Z,10Z,13Z,16Z,19Z)) => CL(18:1(11Z)/22:6(4Z,7Z,10Z,13Z,16Z,19Z)/22:5(4Z,7Z,10Z,13Z,16Z)/22:6(4Z,7Z,10Z,13Z,16Z,19Z)) + Cytidine monophosphate
PG(18:1(11Z)/22:6(4Z,7Z,10Z,13Z,16Z,19Z)) + CDP-DG(22:5(7Z,10Z,13Z,16Z,19Z)/18:1(11Z)) => CL(18:1(11Z)/22:6(4Z,7Z,10Z,13Z,16Z,19Z)/22:5(7Z,10Z,13Z,16Z,19Z)/18:1(11Z)) + Cytidine monophosphate
PG(18:1(11Z)/22:6(4Z,7Z,10Z,13Z,16Z,19Z)) + CDP-DG(22:5(7Z,10Z,13Z,16Z,19Z)/18:1(9Z)) => CL(18:1(11Z)/22:6(4Z,7Z,10Z,13Z,16Z,19Z)/22:5(7Z,10Z,13Z,16Z,19Z)/18:1(9Z)) + Cytidine monophosphate
PG(18:1(11Z)/22:6(4Z,7Z,10Z,13Z,16Z,19Z)) + CDP-DG(22:5(7Z,10Z,13Z,16Z,19Z)/22:5(4Z,7Z,10Z,13Z,16Z)) => CL(18:1(11Z)/22:6(4Z,7Z,10Z,13Z,16Z,19Z)/22:5(7Z,10Z,13Z,16Z,19Z)/22:5(4Z,7Z,10Z,13Z,16Z)) + Cytidine monophosphate
PG(18:1(11Z)/22:6(4Z,7Z,10Z,13Z,16Z,19Z)) + CDP-DG(22:5(7Z,10Z,13Z,16Z,19Z)/22:5(7Z,10Z,13Z,16Z,19Z)) => CL(18:1(11Z)/22:6(4Z,7Z,10Z,13Z,16Z,19Z)/22:5(7Z,10Z,13Z,16Z,19Z)/22:5(7Z,10Z,13Z,16Z,19Z)) + Cytidine monophosphate
PG(18:1(11Z)/22:6(4Z,7Z,10Z,13Z,16Z,19Z)) + CDP-DG(22:5(7Z,10Z,13Z,16Z,19Z)/22:6(4Z,7Z,10Z,13Z,16Z,19Z)) => CL(18:1(11Z)/22:6(4Z,7Z,10Z,13Z,16Z,19Z)/22:5(7Z,10Z,13Z,16Z,19Z)/22:6(4Z,7Z,10Z,13Z,16Z,19Z)) + Cytidine monophosphate
PG(18:1(11Z)/22:6(4Z,7Z,10Z,13Z,16Z,19Z)) + CDP-DG(22:6(4Z,7Z,10Z,13Z,16Z,19Z)/16:0) => CL(18:1(11Z)/22:6(4Z,7Z,10Z,13Z,16Z,19Z)/22:6(4Z,7Z,10Z,13Z,16Z,19Z)/16:0) + Cytidine monophosphate
PG(18:1(11Z)/22:6(4Z,7Z,10Z,13Z,16Z,19Z)) + CDP-DG(22:6(4Z,7Z,10Z,13Z,16Z,19Z)/16:1(9Z)) => CL(18:1(11Z)/22:6(4Z,7Z,10Z,13Z,16Z,19Z)/22:6(4Z,7Z,10Z,13Z,16Z,19Z)/16:1(9Z)) + Cytidine monophosphate
PG(18:1(11Z)/22:6(4Z,7Z,10Z,13Z,16Z,19Z)) + CDP-DG(22:6(4Z,7Z,10Z,13Z,16Z,19Z)/18:0) => CL(18:1(11Z)/22:6(4Z,7Z,10Z,13Z,16Z,19Z)/22:6(4Z,7Z,10Z,13Z,16Z,19Z)/18:0) + Cytidine monophosphate
PG(18:1(11Z)/22:6(4Z,7Z,10Z,13Z,16Z,19Z)) + CDP-DG(22:6(4Z,7Z,10Z,13Z,16Z,19Z)/18:1(11Z)) => CL(18:1(11Z)/22:6(4Z,7Z,10Z,13Z,16Z,19Z)/22:6(4Z,7Z,10Z,13Z,16Z,19Z)/18:1(11Z)) + Cytidine monophosphate
PG(18:1(11Z)/22:6(4Z,7Z,10Z,13Z,16Z,19Z)) + CDP-DG(22:6(4Z,7Z,10Z,13Z,16Z,19Z)/18:1(9Z)) => CL(18:1(11Z)/22:6(4Z,7Z,10Z,13Z,16Z,19Z)/22:6(4Z,7Z,10Z,13Z,16Z,19Z)/18:1(9Z)) + Cytidine monophosphate
PG(18:1(11Z)/22:6(4Z,7Z,10Z,13Z,16Z,19Z)) + CDP-DG(22:6(4Z,7Z,10Z,13Z,16Z,19Z)/18:2(9Z,12Z)) => CL(18:1(11Z)/22:6(4Z,7Z,10Z,13Z,16Z,19Z)/22:6(4Z,7Z,10Z,13Z,16Z,19Z)/18:2(9Z,12Z)) + Cytidine monophosphate
PG(18:1(11Z)/22:6(4Z,7Z,10Z,13Z,16Z,19Z)) + CDP-DG(22:6(4Z,7Z,10Z,13Z,16Z,19Z)/20:4(5Z,8Z,11Z,14Z)) => CL(18:1(11Z)/22:6(4Z,7Z,10Z,13Z,16Z,19Z)/22:6(4Z,7Z,10Z,13Z,16Z,19Z)/20:4(5Z,8Z,11Z,14Z)) + Cytidine monophosphate
PG(18:1(11Z)/22:6(4Z,7Z,10Z,13Z,16Z,19Z)) + CDP-DG(22:6(4Z,7Z,10Z,13Z,16Z,19Z)/22:5(4Z,7Z,10Z,13Z,16Z)) => CL(18:1(11Z)/22:6(4Z,7Z,10Z,13Z,16Z,19Z)/22:6(4Z,7Z,10Z,13Z,16Z,19Z)/22:5(4Z,7Z,10Z,13Z,16Z)) + Cytidine monophosphate
PG(18:1(11Z)/22:6(4Z,7Z,10Z,13Z,16Z,19Z)) + CDP-DG(22:6(4Z,7Z,10Z,13Z,16Z,19Z)/22:5(7Z,10Z,13Z,16Z,19Z)) => CL(18:1(11Z)/22:6(4Z,7Z,10Z,13Z,16Z,19Z)/22:6(4Z,7Z,10Z,13Z,16Z,19Z)/22:5(7Z,10Z,13Z,16Z,19Z)) + Cytidine monophosphate
PG(18:1(11Z)/22:6(4Z,7Z,10Z,13Z,16Z,19Z)) + CDP-DG(22:6(4Z,7Z,10Z,13Z,16Z,19Z)/22:6(4Z,7Z,10Z,13Z,16Z,19Z)) => CL(18:1(11Z)/22:6(4Z,7Z,10Z,13Z,16Z,19Z)/22:6(4Z,7Z,10Z,13Z,16Z,19Z)/22:6(4Z,7Z,10Z,13Z,16Z,19Z)) + Cytidine monophosphate
PG(18:1(9Z)/16:0) + CDP-DG(18:1(9Z)/16:0) => CL(18:1(9Z)/16:0/18:1(9Z)/16:0) + Cytidine monophosphate
PG(18:1(9Z)/16:0) + CDP-DG(18:1(9Z)/16:1(9Z)) => CL(18:1(9Z)/16:0/18:1(9Z)/16:1(9Z)) + Cytidine monophosphate
PG(18:1(9Z)/16:0) + CDP-DG(18:1(9Z)/18:0) => CL(18:1(9Z)/16:0/18:1(9Z)/18:0) + Cytidine monophosphate
PG(18:1(9Z)/16:0) + CDP-DG(18:1(9Z)/18:1(11Z)) => CL(18:1(9Z)/16:0/18:1(9Z)/18:1(11Z)) + Cytidine monophosphate
PG(18:1(9Z)/16:0) + CDP-DG(18:1(9Z)/18:1(9Z)) => CL(18:1(9Z)/16:0/18:1(9Z)/18:1(9Z)) + Cytidine monophosphate
PG(18:1(9Z)/16:0) + CDP-DG(18:1(9Z)/18:2(9Z,12Z)) => CL(18:1(9Z)/16:0/18:1(9Z)/18:2(9Z,12Z)) + Cytidine monophosphate
PG(18:1(9Z)/16:0) + CDP-DG(18:1(9Z)/20:4(5Z,8Z,11Z,14Z)) => CL(18:1(9Z)/16:0/18:1(9Z)/20:4(5Z,8Z,11Z,14Z)) + Cytidine monophosphate
PG(18:1(9Z)/16:0) + CDP-DG(18:1(9Z)/22:5(4Z,7Z,10Z,13Z,16Z)) => CL(18:1(9Z)/16:0/18:1(9Z)/22:5(4Z,7Z,10Z,13Z,16Z)) + Cytidine monophosphate
PG(18:1(9Z)/16:0) + CDP-DG(18:1(9Z)/22:5(7Z,10Z,13Z,16Z,19Z)) => CL(18:1(9Z)/16:0/18:1(9Z)/22:5(7Z,10Z,13Z,16Z,19Z)) + Cytidine monophosphate
PG(18:1(9Z)/16:0) + CDP-DG(18:1(9Z)/22:6(4Z,7Z,10Z,13Z,16Z,19Z)) => CL(18:1(9Z)/16:0/18:1(9Z)/22:6(4Z,7Z,10Z,13Z,16Z,19Z)) + Cytidine monophosphate
PG(18:1(9Z)/16:0) + CDP-DG(18:2(9Z,12Z)/16:0) => CL(18:1(9Z)/16:0/18:2(9Z,12Z)/16:0) + Cytidine monophosphate
PG(18:1(9Z)/16:0) + CDP-DG(18:2(9Z,12Z)/18:1(11Z)) => CL(18:1(9Z)/16:0/18:2(9Z,12Z)/18:1(11Z)) + Cytidine monophosphate
PG(18:1(9Z)/16:0) + CDP-DG(18:2(9Z,12Z)/18:1(9Z)) => CL(18:1(9Z)/16:0/18:2(9Z,12Z)/18:1(9Z)) + Cytidine monophosphate
PG(18:1(9Z)/16:0) + CDP-DG(18:2(9Z,12Z)/18:2(9Z,12Z)) => CL(18:1(9Z)/16:0/18:2(9Z,12Z)/18:2(9Z,12Z)) + Cytidine monophosphate
PG(18:1(9Z)/16:0) + CDP-DG(20:4(5Z,8Z,11Z,14Z)/16:0) => CL(18:1(9Z)/16:0/20:4(5Z,8Z,11Z,14Z)/16:0) + Cytidine monophosphate
PG(18:1(9Z)/16:0) + CDP-DG(20:4(5Z,8Z,11Z,14Z)/18:1(11Z)) => CL(18:1(9Z)/16:0/20:4(5Z,8Z,11Z,14Z)/18:1(11Z)) + Cytidine monophosphate
PG(18:1(9Z)/16:0) + CDP-DG(20:4(5Z,8Z,11Z,14Z)/18:1(9Z)) => CL(18:1(9Z)/16:0/20:4(5Z,8Z,11Z,14Z)/18:1(9Z)) + Cytidine monophosphate
PG(18:1(9Z)/16:0) + CDP-DG(20:4(5Z,8Z,11Z,14Z)/20:4(5Z,8Z,11Z,14Z)) => CL(18:1(9Z)/16:0/20:4(5Z,8Z,11Z,14Z)/20:4(5Z,8Z,11Z,14Z)) + Cytidine monophosphate
PG(18:1(9Z)/16:0) + CDP-DG(22:5(4Z,7Z,10Z,13Z,16Z)/16:0) => CL(18:1(9Z)/16:0/22:5(4Z,7Z,10Z,13Z,16Z)/16:0) + Cytidine monophosphate
PG(18:1(9Z)/16:0) + CDP-DG(22:5(4Z,7Z,10Z,13Z,16Z)/18:1(11Z)) => CL(18:1(9Z)/16:0/22:5(4Z,7Z,10Z,13Z,16Z)/18:1(11Z)) + Cytidine monophosphate
PG(18:1(9Z)/16:0) + CDP-DG(22:5(4Z,7Z,10Z,13Z,16Z)/18:1(9Z)) => CL(18:1(9Z)/16:0/22:5(4Z,7Z,10Z,13Z,16Z)/18:1(9Z)) + Cytidine monophosphate
PG(18:1(9Z)/16:0) + CDP-DG(22:5(4Z,7Z,10Z,13Z,16Z)/22:5(4Z,7Z,10Z,13Z,16Z)) => CL(18:1(9Z)/16:0/22:5(4Z,7Z,10Z,13Z,16Z)/22:5(4Z,7Z,10Z,13Z,16Z)) + Cytidine monophosphate
PG(18:1(9Z)/16:0) + CDP-DG(22:5(4Z,7Z,10Z,13Z,16Z)/22:5(7Z,10Z,13Z,16Z,19Z)) => CL(18:1(9Z)/16:0/22:5(4Z,7Z,10Z,13Z,16Z)/22:5(7Z,10Z,13Z,16Z,19Z)) + Cytidine monophosphate
PG(18:1(9Z)/16:0) + CDP-DG(22:5(7Z,10Z,13Z,16Z,19Z)/16:0) => CL(18:1(9Z)/16:0/22:5(7Z,10Z,13Z,16Z,19Z)/16:0) + Cytidine monophosphate
PG(18:1(9Z)/16:0) + CDP-DG(22:5(7Z,10Z,13Z,16Z,19Z)/18:1(11Z)) => CL(18:1(9Z)/16:0/22:5(7Z,10Z,13Z,16Z,19Z)/18:1(11Z)) + Cytidine monophosphate
PG(18:1(9Z)/16:0) + CDP-DG(22:5(7Z,10Z,13Z,16Z,19Z)/18:1(9Z)) => CL(18:1(9Z)/16:0/22:5(7Z,10Z,13Z,16Z,19Z)/18:1(9Z)) + Cytidine monophosphate
PG(18:1(9Z)/16:0) + CDP-DG(22:5(7Z,10Z,13Z,16Z,19Z)/22:5(4Z,7Z,10Z,13Z,16Z)) => CL(18:1(9Z)/16:0/22:5(7Z,10Z,13Z,16Z,19Z)/22:5(4Z,7Z,10Z,13Z,16Z)) + Cytidine monophosphate
PG(18:1(9Z)/16:0) + CDP-DG(22:5(7Z,10Z,13Z,16Z,19Z)/22:5(7Z,10Z,13Z,16Z,19Z)) => CL(18:1(9Z)/16:0/22:5(7Z,10Z,13Z,16Z,19Z)/22:5(7Z,10Z,13Z,16Z,19Z)) + Cytidine monophosphate
PG(18:1(9Z)/16:0) + CDP-DG(22:6(4Z,7Z,10Z,13Z,16Z,19Z)/16:0) => CL(18:1(9Z)/16:0/22:6(4Z,7Z,10Z,13Z,16Z,19Z)/16:0) + Cytidine monophosphate
PG(18:1(9Z)/16:0) + CDP-DG(22:6(4Z,7Z,10Z,13Z,16Z,19Z)/18:1(11Z)) => CL(18:1(9Z)/16:0/22:6(4Z,7Z,10Z,13Z,16Z,19Z)/18:1(11Z)) + Cytidine monophosphate
PG(18:1(9Z)/16:0) + CDP-DG(22:6(4Z,7Z,10Z,13Z,16Z,19Z)/18:1(9Z)) => CL(18:1(9Z)/16:0/22:6(4Z,7Z,10Z,13Z,16Z,19Z)/18:1(9Z)) + Cytidine monophosphate
PG(18:1(9Z)/16:0) + CDP-DG(22:6(4Z,7Z,10Z,13Z,16Z,19Z)/22:6(4Z,7Z,10Z,13Z,16Z,19Z)) => CL(18:1(9Z)/16:0/22:6(4Z,7Z,10Z,13Z,16Z,19Z)/22:6(4Z,7Z,10Z,13Z,16Z,19Z)) + Cytidine monophosphate
PG(18:1(9Z)/16:1(9Z)) + CDP-DG(18:1(9Z)/16:1(9Z)) => CL(18:1(9Z)/16:1(9Z)/18:1(9Z)/16:1(9Z)) + Cytidine monophosphate
PG(18:1(9Z)/16:1(9Z)) + CDP-DG(18:1(9Z)/18:1(11Z)) => CL(18:1(9Z)/16:1(9Z)/18:1(9Z)/18:1(11Z)) + Cytidine monophosphate
PG(18:1(9Z)/16:1(9Z)) + CDP-DG(18:1(9Z)/18:1(9Z)) => CL(18:1(9Z)/16:1(9Z)/18:1(9Z)/18:1(9Z)) + Cytidine monophosphate
PG(18:1(9Z)/16:1(9Z)) + CDP-DG(18:1(9Z)/18:2(9Z,12Z)) => CL(18:1(9Z)/16:1(9Z)/18:1(9Z)/18:2(9Z,12Z)) + Cytidine monophosphate
PG(18:1(9Z)/16:1(9Z)) + CDP-DG(18:1(9Z)/20:4(5Z,8Z,11Z,14Z)) => CL(18:1(9Z)/16:1(9Z)/18:1(9Z)/20:4(5Z,8Z,11Z,14Z)) + Cytidine monophosphate
PG(18:1(9Z)/16:1(9Z)) + CDP-DG(18:1(9Z)/22:5(4Z,7Z,10Z,13Z,16Z)) => CL(18:1(9Z)/16:1(9Z)/18:1(9Z)/22:5(4Z,7Z,10Z,13Z,16Z)) + Cytidine monophosphate
PG(18:1(9Z)/16:1(9Z)) + CDP-DG(18:1(9Z)/22:5(7Z,10Z,13Z,16Z,19Z)) => CL(18:1(9Z)/16:1(9Z)/18:1(9Z)/22:5(7Z,10Z,13Z,16Z,19Z)) + Cytidine monophosphate
PG(18:1(9Z)/16:1(9Z)) + CDP-DG(18:1(9Z)/22:6(4Z,7Z,10Z,13Z,16Z,19Z)) => CL(18:1(9Z)/16:1(9Z)/18:1(9Z)/22:6(4Z,7Z,10Z,13Z,16Z,19Z)) + Cytidine monophosphate
PG(18:1(9Z)/16:1(9Z)) + CDP-DG(18:2(9Z,12Z)/16:1(9Z)) => CL(18:1(9Z)/16:1(9Z)/18:2(9Z,12Z)/16:1(9Z)) + Cytidine monophosphate
PG(18:1(9Z)/16:1(9Z)) + CDP-DG(18:2(9Z,12Z)/18:1(11Z)) => CL(18:1(9Z)/16:1(9Z)/18:2(9Z,12Z)/18:1(11Z)) + Cytidine monophosphate
PG(18:1(9Z)/16:1(9Z)) + CDP-DG(18:2(9Z,12Z)/18:1(9Z)) => CL(18:1(9Z)/16:1(9Z)/18:2(9Z,12Z)/18:1(9Z)) + Cytidine monophosphate
PG(18:1(9Z)/16:1(9Z)) + CDP-DG(18:2(9Z,12Z)/18:2(9Z,12Z)) => CL(18:1(9Z)/16:1(9Z)/18:2(9Z,12Z)/18:2(9Z,12Z)) + Cytidine monophosphate
PG(18:1(9Z)/16:1(9Z)) + CDP-DG(20:4(5Z,8Z,11Z,14Z)/16:1(9Z)) => CL(18:1(9Z)/16:1(9Z)/20:4(5Z,8Z,11Z,14Z)/16:1(9Z)) + Cytidine monophosphate
PG(18:1(9Z)/16:1(9Z)) + CDP-DG(20:4(5Z,8Z,11Z,14Z)/18:1(11Z)) => CL(18:1(9Z)/16:1(9Z)/20:4(5Z,8Z,11Z,14Z)/18:1(11Z)) + Cytidine monophosphate
PG(18:1(9Z)/16:1(9Z)) + CDP-DG(20:4(5Z,8Z,11Z,14Z)/18:1(9Z)) => CL(18:1(9Z)/16:1(9Z)/20:4(5Z,8Z,11Z,14Z)/18:1(9Z)) + Cytidine monophosphate
PG(18:1(9Z)/16:1(9Z)) + CDP-DG(20:4(5Z,8Z,11Z,14Z)/20:4(5Z,8Z,11Z,14Z)) => CL(18:1(9Z)/16:1(9Z)/20:4(5Z,8Z,11Z,14Z)/20:4(5Z,8Z,11Z,14Z)) + Cytidine monophosphate
PG(18:1(9Z)/16:1(9Z)) + CDP-DG(22:5(4Z,7Z,10Z,13Z,16Z)/16:1(9Z)) => CL(18:1(9Z)/16:1(9Z)/22:5(4Z,7Z,10Z,13Z,16Z)/16:1(9Z)) + Cytidine monophosphate
PG(18:1(9Z)/16:1(9Z)) + CDP-DG(22:5(4Z,7Z,10Z,13Z,16Z)/18:1(11Z)) => CL(18:1(9Z)/16:1(9Z)/22:5(4Z,7Z,10Z,13Z,16Z)/18:1(11Z)) + Cytidine monophosphate
PG(18:1(9Z)/16:1(9Z)) + CDP-DG(22:5(4Z,7Z,10Z,13Z,16Z)/18:1(9Z)) => CL(18:1(9Z)/16:1(9Z)/22:5(4Z,7Z,10Z,13Z,16Z)/18:1(9Z)) + Cytidine monophosphate
PG(18:1(9Z)/16:1(9Z)) + CDP-DG(22:5(4Z,7Z,10Z,13Z,16Z)/22:5(4Z,7Z,10Z,13Z,16Z)) => CL(18:1(9Z)/16:1(9Z)/22:5(4Z,7Z,10Z,13Z,16Z)/22:5(4Z,7Z,10Z,13Z,16Z)) + Cytidine monophosphate
PG(18:1(9Z)/16:1(9Z)) + CDP-DG(22:5(4Z,7Z,10Z,13Z,16Z)/22:5(7Z,10Z,13Z,16Z,19Z)) => CL(18:1(9Z)/16:1(9Z)/22:5(4Z,7Z,10Z,13Z,16Z)/22:5(7Z,10Z,13Z,16Z,19Z)) + Cytidine monophosphate
PG(18:1(9Z)/16:1(9Z)) + CDP-DG(22:5(7Z,10Z,13Z,16Z,19Z)/16:1(9Z)) => CL(18:1(9Z)/16:1(9Z)/22:5(7Z,10Z,13Z,16Z,19Z)/16:1(9Z)) + Cytidine monophosphate
PG(18:1(9Z)/16:1(9Z)) + CDP-DG(22:5(7Z,10Z,13Z,16Z,19Z)/18:1(11Z)) => CL(18:1(9Z)/16:1(9Z)/22:5(7Z,10Z,13Z,16Z,19Z)/18:1(11Z)) + Cytidine monophosphate
PG(18:1(9Z)/16:1(9Z)) + CDP-DG(22:5(7Z,10Z,13Z,16Z,19Z)/18:1(9Z)) => CL(18:1(9Z)/16:1(9Z)/22:5(7Z,10Z,13Z,16Z,19Z)/18:1(9Z)) + Cytidine monophosphate
PG(18:1(9Z)/16:1(9Z)) + CDP-DG(22:5(7Z,10Z,13Z,16Z,19Z)/22:5(4Z,7Z,10Z,13Z,16Z)) => CL(18:1(9Z)/16:1(9Z)/22:5(7Z,10Z,13Z,16Z,19Z)/22:5(4Z,7Z,10Z,13Z,16Z)) + Cytidine monophosphate
PG(18:1(9Z)/16:1(9Z)) + CDP-DG(22:5(7Z,10Z,13Z,16Z,19Z)/22:5(7Z,10Z,13Z,16Z,19Z)) => CL(18:1(9Z)/16:1(9Z)/22:5(7Z,10Z,13Z,16Z,19Z)/22:5(7Z,10Z,13Z,16Z,19Z)) + Cytidine monophosphate
PG(18:1(9Z)/16:1(9Z)) + CDP-DG(22:6(4Z,7Z,10Z,13Z,16Z,19Z)/16:1(9Z)) => CL(18:1(9Z)/16:1(9Z)/22:6(4Z,7Z,10Z,13Z,16Z,19Z)/16:1(9Z)) + Cytidine monophosphate
PG(18:1(9Z)/16:1(9Z)) + CDP-DG(22:6(4Z,7Z,10Z,13Z,16Z,19Z)/18:1(11Z)) => CL(18:1(9Z)/16:1(9Z)/22:6(4Z,7Z,10Z,13Z,16Z,19Z)/18:1(11Z)) + Cytidine monophosphate
PG(18:1(9Z)/16:1(9Z)) + CDP-DG(22:6(4Z,7Z,10Z,13Z,16Z,19Z)/18:1(9Z)) => CL(18:1(9Z)/16:1(9Z)/22:6(4Z,7Z,10Z,13Z,16Z,19Z)/18:1(9Z)) + Cytidine monophosphate
PG(18:1(9Z)/16:1(9Z)) + CDP-DG(22:6(4Z,7Z,10Z,13Z,16Z,19Z)/22:6(4Z,7Z,10Z,13Z,16Z,19Z)) => CL(18:1(9Z)/16:1(9Z)/22:6(4Z,7Z,10Z,13Z,16Z,19Z)/22:6(4Z,7Z,10Z,13Z,16Z,19Z)) + Cytidine monophosphate
PG(18:1(9Z)/18:0) + CDP-DG(18:1(9Z)/16:1(9Z)) => CL(18:1(9Z)/18:0/18:1(9Z)/16:1(9Z)) + Cytidine monophosphate
PG(18:1(9Z)/18:0) + CDP-DG(18:1(9Z)/18:0) => CL(18:1(9Z)/18:0/18:1(9Z)/18:0) + Cytidine monophosphate
PG(18:1(9Z)/18:0) + CDP-DG(18:1(9Z)/18:1(11Z)) => CL(18:1(9Z)/18:0/18:1(9Z)/18:1(11Z)) + Cytidine monophosphate
PG(18:1(9Z)/18:0) + CDP-DG(18:1(9Z)/18:1(9Z)) => CL(18:1(9Z)/18:0/18:1(9Z)/18:1(9Z)) + Cytidine monophosphate
PG(18:1(9Z)/18:0) + CDP-DG(18:1(9Z)/18:2(9Z,12Z)) => CL(18:1(9Z)/18:0/18:1(9Z)/18:2(9Z,12Z)) + Cytidine monophosphate
PG(18:1(9Z)/18:0) + CDP-DG(18:1(9Z)/20:4(5Z,8Z,11Z,14Z)) => CL(18:1(9Z)/18:0/18:1(9Z)/20:4(5Z,8Z,11Z,14Z)) + Cytidine monophosphate
PG(18:1(9Z)/18:0) + CDP-DG(18:1(9Z)/22:5(4Z,7Z,10Z,13Z,16Z)) => CL(18:1(9Z)/18:0/18:1(9Z)/22:5(4Z,7Z,10Z,13Z,16Z)) + Cytidine monophosphate
PG(18:1(9Z)/18:0) + CDP-DG(18:1(9Z)/22:5(7Z,10Z,13Z,16Z,19Z)) => CL(18:1(9Z)/18:0/18:1(9Z)/22:5(7Z,10Z,13Z,16Z,19Z)) + Cytidine monophosphate
PG(18:1(9Z)/18:0) + CDP-DG(18:1(9Z)/22:6(4Z,7Z,10Z,13Z,16Z,19Z)) => CL(18:1(9Z)/18:0/18:1(9Z)/22:6(4Z,7Z,10Z,13Z,16Z,19Z)) + Cytidine monophosphate
PG(18:1(9Z)/18:0) + CDP-DG(18:2(9Z,12Z)/18:0) => CL(18:1(9Z)/18:0/18:2(9Z,12Z)/18:0) + Cytidine monophosphate
PG(18:1(9Z)/18:0) + CDP-DG(18:2(9Z,12Z)/18:1(11Z)) => CL(18:1(9Z)/18:0/18:2(9Z,12Z)/18:1(11Z)) + Cytidine monophosphate
PG(18:1(9Z)/18:0) + CDP-DG(18:2(9Z,12Z)/18:1(9Z)) => CL(18:1(9Z)/18:0/18:2(9Z,12Z)/18:1(9Z)) + Cytidine monophosphate
PG(18:1(9Z)/18:0) + CDP-DG(18:2(9Z,12Z)/18:2(9Z,12Z)) => CL(18:1(9Z)/18:0/18:2(9Z,12Z)/18:2(9Z,12Z)) + Cytidine monophosphate
PG(18:1(9Z)/18:0) + CDP-DG(20:4(5Z,8Z,11Z,14Z)/18:0) => CL(18:1(9Z)/18:0/20:4(5Z,8Z,11Z,14Z)/18:0) + Cytidine monophosphate
PG(18:1(9Z)/18:0) + CDP-DG(20:4(5Z,8Z,11Z,14Z)/18:1(11Z)) => CL(18:1(9Z)/18:0/20:4(5Z,8Z,11Z,14Z)/18:1(11Z)) + Cytidine monophosphate
PG(18:1(9Z)/18:0) + CDP-DG(20:4(5Z,8Z,11Z,14Z)/18:1(9Z)) => CL(18:1(9Z)/18:0/20:4(5Z,8Z,11Z,14Z)/18:1(9Z)) + Cytidine monophosphate
PG(18:1(9Z)/18:0) + CDP-DG(20:4(5Z,8Z,11Z,14Z)/20:4(5Z,8Z,11Z,14Z)) => CL(18:1(9Z)/18:0/20:4(5Z,8Z,11Z,14Z)/20:4(5Z,8Z,11Z,14Z)) + Cytidine monophosphate
PG(18:1(9Z)/18:0) + CDP-DG(22:5(4Z,7Z,10Z,13Z,16Z)/18:0) => CL(18:1(9Z)/18:0/22:5(4Z,7Z,10Z,13Z,16Z)/18:0) + Cytidine monophosphate
PG(18:1(9Z)/18:0) + CDP-DG(22:5(4Z,7Z,10Z,13Z,16Z)/18:1(11Z)) => CL(18:1(9Z)/18:0/22:5(4Z,7Z,10Z,13Z,16Z)/18:1(11Z)) + Cytidine monophosphate
PG(18:1(9Z)/18:0) + CDP-DG(22:5(4Z,7Z,10Z,13Z,16Z)/18:1(9Z)) => CL(18:1(9Z)/18:0/22:5(4Z,7Z,10Z,13Z,16Z)/18:1(9Z)) + Cytidine monophosphate
PG(18:1(9Z)/18:0) + CDP-DG(22:5(4Z,7Z,10Z,13Z,16Z)/22:5(4Z,7Z,10Z,13Z,16Z)) => CL(18:1(9Z)/18:0/22:5(4Z,7Z,10Z,13Z,16Z)/22:5(4Z,7Z,10Z,13Z,16Z)) + Cytidine monophosphate
PG(18:1(9Z)/18:0) + CDP-DG(22:5(4Z,7Z,10Z,13Z,16Z)/22:5(7Z,10Z,13Z,16Z,19Z)) => CL(18:1(9Z)/18:0/22:5(4Z,7Z,10Z,13Z,16Z)/22:5(7Z,10Z,13Z,16Z,19Z)) + Cytidine monophosphate
PG(18:1(9Z)/18:0) + CDP-DG(22:5(7Z,10Z,13Z,16Z,19Z)/18:0) => CL(18:1(9Z)/18:0/22:5(7Z,10Z,13Z,16Z,19Z)/18:0) + Cytidine monophosphate
PG(18:1(9Z)/18:0) + CDP-DG(22:5(7Z,10Z,13Z,16Z,19Z)/18:1(11Z)) => CL(18:1(9Z)/18:0/22:5(7Z,10Z,13Z,16Z,19Z)/18:1(11Z)) + Cytidine monophosphate
PG(18:1(9Z)/18:0) + CDP-DG(22:5(7Z,10Z,13Z,16Z,19Z)/18:1(9Z)) => CL(18:1(9Z)/18:0/22:5(7Z,10Z,13Z,16Z,19Z)/18:1(9Z)) + Cytidine monophosphate
PG(18:1(9Z)/18:0) + CDP-DG(22:5(7Z,10Z,13Z,16Z,19Z)/22:5(4Z,7Z,10Z,13Z,16Z)) => CL(18:1(9Z)/18:0/22:5(7Z,10Z,13Z,16Z,19Z)/22:5(4Z,7Z,10Z,13Z,16Z)) + Cytidine monophosphate
PG(18:1(9Z)/18:0) + CDP-DG(22:5(7Z,10Z,13Z,16Z,19Z)/22:5(7Z,10Z,13Z,16Z,19Z)) => CL(18:1(9Z)/18:0/22:5(7Z,10Z,13Z,16Z,19Z)/22:5(7Z,10Z,13Z,16Z,19Z)) + Cytidine monophosphate
PG(18:1(9Z)/18:0) + CDP-DG(22:6(4Z,7Z,10Z,13Z,16Z,19Z)/18:0) => CL(18:1(9Z)/18:0/22:6(4Z,7Z,10Z,13Z,16Z,19Z)/18:0) + Cytidine monophosphate
PG(18:1(9Z)/18:0) + CDP-DG(22:6(4Z,7Z,10Z,13Z,16Z,19Z)/18:1(11Z)) => CL(18:1(9Z)/18:0/22:6(4Z,7Z,10Z,13Z,16Z,19Z)/18:1(11Z)) + Cytidine monophosphate
PG(18:1(9Z)/18:0) + CDP-DG(22:6(4Z,7Z,10Z,13Z,16Z,19Z)/18:1(9Z)) => CL(18:1(9Z)/18:0/22:6(4Z,7Z,10Z,13Z,16Z,19Z)/18:1(9Z)) + Cytidine monophosphate
PG(18:1(9Z)/18:0) + CDP-DG(22:6(4Z,7Z,10Z,13Z,16Z,19Z)/22:6(4Z,7Z,10Z,13Z,16Z,19Z)) => CL(18:1(9Z)/18:0/22:6(4Z,7Z,10Z,13Z,16Z,19Z)/22:6(4Z,7Z,10Z,13Z,16Z,19Z)) + Cytidine monophosphate
PG(18:1(9Z)/18:1(11Z)) + CDP-DG(18:1(9Z)/18:1(11Z)) => CL(18:1(9Z)/18:1(11Z)/18:1(9Z)/18:1(11Z)) + Cytidine monophosphate
PG(18:1(9Z)/18:1(11Z)) + CDP-DG(18:1(9Z)/18:1(9Z)) => CL(18:1(9Z)/18:1(11Z)/18:1(9Z)/18:1(9Z)) + Cytidine monophosphate
PG(18:1(9Z)/18:1(11Z)) + CDP-DG(18:1(9Z)/18:2(9Z,12Z)) => CL(18:1(9Z)/18:1(11Z)/18:1(9Z)/18:2(9Z,12Z)) + Cytidine monophosphate
PG(18:1(9Z)/18:1(11Z)) + CDP-DG(18:1(9Z)/20:4(5Z,8Z,11Z,14Z)) => CL(18:1(9Z)/18:1(11Z)/18:1(9Z)/20:4(5Z,8Z,11Z,14Z)) + Cytidine monophosphate
PG(18:1(9Z)/18:1(11Z)) + CDP-DG(18:1(9Z)/22:5(4Z,7Z,10Z,13Z,16Z)) => CL(18:1(9Z)/18:1(11Z)/18:1(9Z)/22:5(4Z,7Z,10Z,13Z,16Z)) + Cytidine monophosphate
PG(18:1(9Z)/18:1(11Z)) + CDP-DG(18:1(9Z)/22:5(7Z,10Z,13Z,16Z,19Z)) => CL(18:1(9Z)/18:1(11Z)/18:1(9Z)/22:5(7Z,10Z,13Z,16Z,19Z)) + Cytidine monophosphate
PG(18:1(9Z)/18:1(11Z)) + CDP-DG(18:1(9Z)/22:6(4Z,7Z,10Z,13Z,16Z,19Z)) => CL(18:1(9Z)/18:1(11Z)/18:1(9Z)/22:6(4Z,7Z,10Z,13Z,16Z,19Z)) + Cytidine monophosphate
PG(18:1(9Z)/18:1(11Z)) + CDP-DG(18:2(9Z,12Z)/16:0) => CL(18:1(9Z)/18:1(11Z)/18:2(9Z,12Z)/16:0) + Cytidine monophosphate
PG(18:1(9Z)/18:1(11Z)) + CDP-DG(18:2(9Z,12Z)/16:1(9Z)) => CL(18:1(9Z)/18:1(11Z)/18:2(9Z,12Z)/16:1(9Z)) + Cytidine monophosphate
PG(18:1(9Z)/18:1(11Z)) + CDP-DG(18:2(9Z,12Z)/18:0) => CL(18:1(9Z)/18:1(11Z)/18:2(9Z,12Z)/18:0) + Cytidine monophosphate
PG(18:1(9Z)/18:1(11Z)) + CDP-DG(18:2(9Z,12Z)/18:1(11Z)) => CL(18:1(9Z)/18:1(11Z)/18:2(9Z,12Z)/18:1(11Z)) + Cytidine monophosphate
PG(18:1(9Z)/18:1(11Z)) + CDP-DG(18:2(9Z,12Z)/18:1(9Z)) => CL(18:1(9Z)/18:1(11Z)/18:2(9Z,12Z)/18:1(9Z)) + Cytidine monophosphate
PG(18:1(9Z)/18:1(11Z)) + CDP-DG(18:2(9Z,12Z)/18:2(9Z,12Z)) => CL(18:1(9Z)/18:1(11Z)/18:2(9Z,12Z)/18:2(9Z,12Z)) + Cytidine monophosphate
PG(18:1(9Z)/18:1(11Z)) + CDP-DG(18:2(9Z,12Z)/20:4(5Z,8Z,11Z,14Z)) => CL(18:1(9Z)/18:1(11Z)/18:2(9Z,12Z)/20:4(5Z,8Z,11Z,14Z)) + Cytidine monophosphate
PG(18:1(9Z)/18:1(11Z)) + CDP-DG(18:2(9Z,12Z)/22:5(4Z,7Z,10Z,13Z,16Z)) => CL(18:1(9Z)/18:1(11Z)/18:2(9Z,12Z)/22:5(4Z,7Z,10Z,13Z,16Z)) + Cytidine monophosphate
PG(18:1(9Z)/18:1(11Z)) + CDP-DG(18:2(9Z,12Z)/22:5(7Z,10Z,13Z,16Z,19Z)) => CL(18:1(9Z)/18:1(11Z)/18:2(9Z,12Z)/22:5(7Z,10Z,13Z,16Z,19Z)) + Cytidine monophosphate
PG(18:1(9Z)/18:1(11Z)) + CDP-DG(18:2(9Z,12Z)/22:6(4Z,7Z,10Z,13Z,16Z,19Z)) => CL(18:1(9Z)/18:1(11Z)/18:2(9Z,12Z)/22:6(4Z,7Z,10Z,13Z,16Z,19Z)) + Cytidine monophosphate

Enzyme or complex: Cardiolipin synthase (CRLS1 protein, CRLS1, UniProt A5PJS7) (part 13 of 23)